iKS1119 (Aruldoss-Immanuel/Community_model): Starch and sucrose metabolism
Organism: Bacteroides thetaiotaomicron VPI-5482
16 reactions and 42 genes.
The model file names no subsystems; reactions are grouped by the subsystem or pathway that their identifiers have in BiGG, VMH, KEGG or MetaCyc, so a group may be only a fragment of its pathway.

- UDP-D-glucuronate <-> UDPgalacturonate in the cytosol. UDP-glucuronate 4-epimerase (EC 5.1.3.6), encoded by BT_1342.
- cellobiose + H2O -> 2 D-Glucose in the cytosol. "1,4-beta-D-Glucan glucohydrolase" (EC 3.2.1.21, 3.2.1.74), encoded by BT_1780 or BT_1872 or BT_4714 or BT_3567 or BT_3314 or BT_3009 or BT_2854 or BT_3300 or BT_1778.
- CTP + D-Glucose 1-phosphate + H+ <-> CDPglucose + Diphosphate in the cytosol. Glucose-1-phosphate cytidylyltransferase (EC 2.7.7.33), encoded by BT_1351.
- Trehalose + H2O -> 2 D-Glucose in the extracellular space. "alpha,alpha-trehalase" (EC 3.2.1.28), no gene assigned.
- 8 H2O + "starch, structure 1 (1,6-{7[1,4-Glc], 4[1,4-Glc]})" -> "starch, structure 2 (1,6-{2[1,4-Glc], [1,4-Glc]})" + 8 D-Glucose in the extracellular space. "alpha-amylase, extracellular (strch1 -> strch2)", encoded by (BT_3698 and BT_3701 and BT_3702) or (BT_0773 and BT_3701 and BT_3702) or (BT_4305 and BT_3701 and BT_3702).
- H2O + "starch, structure 2 (1,6-{2[1,4-Glc], [1,4-Glc]})" -> D-Glucose + Maltose in the extracellular space. "oligo-1,6-glucosidase (strch2 ->strch3), extracellular", encoded by BT_3299.
- H2O + Maltose -> 2 D-Glucose in the extracellular space. "alpha-glucosidase, extracellular" (EC 3.2.1.20), encoded by BT_3704 or BT_3703.
- L-Malate [extracellular space] -> L-Malate [cytosol]. alpha-glucosidase (EC 3.2.1.20), encoded by BT_0132 or BT_0683 or BT_2620 or BT_3163 or BT_3169 or BT_3294 or BT_3299 or BT_3664 or BT_4581.
- H2O + Maltotriose -> D-Glucose + Maltose in the extracellular space. "Maltodextrin glucosidase (maltotriose), extracellular" (EC 3.2.1.20), encoded by BT_3703 or BT_3704.
- H2O -> D-Glucose in the extracellular space. "1,4-alpha-D-Glucan glucohydrolase", encoded by BT_4303 or BT_3677 or BT_2916 or BT_3021 or BT_2908. Closed in the default model.
- H2O -> D-Glucose in the extracellular space. Dextrin 6-alpha-D-glucanohydrolase, encoded by BT_4303 or BT_3677 or BT_2916 or BT_3021 or BT_2908. Closed in the default model.
- Sucrose -> D-Fructose in the cytosol. "Sucrose:1,4-alpha-D-glucan 4-alpha-D-glucosyltransferase", encoded by BT_2873. Closed in the default model.
- H2O -> Dextrin in the cytosol. "1,4-alpha-D-Glucan glucanohydrolase", encoded by BT_3514 or BT_2958 or BT_2097 or BT_0997 or BT_2901. Closed in the default model.
- Sucrose -> D-Fructose in the extracellular space. "Sucrose:1,6-alpha-D-glucan 6-alpha-D-glucosyltransferase", encoded by BT_3362 or BT_2873. Closed in the default model.
- H2O -> Starch in the extracellular space. Starch(n+m) + H2O <=> Starch(n) + Starch(m), encoded by BT_3514 or BT_2958 or BT_2097 or BT_0997 or BT_2901. Closed in the default model.
- Starch -> Dextrin + Maltose in the extracellular space. "1,4-alpha-D-Glucan maltohydrolase", encoded by BT_3797 or BT_2908 or BT_4251 or BT_3160 or BT_3514 or BT_2958 or BT_2097 or BT_0997 or BT_2901. Closed in the default model.

Genes: BT_1342, BT_1780, BT_1872, BT_4714, BT_3567, BT_3314, BT_3009, BT_2854, BT_3300, BT_1778, BT_1351, BT_3698, BT_3701, BT_3702, BT_0773, BT_4305, BT_3299, BT_0132, BT_0683, BT_2620, BT_3163, BT_3169, BT_3294, BT_3664, BT_4581, BT_3704, BT_3703, BT_4303, BT_3677, BT_2916, BT_3021, BT_2908, BT_2873, BT_3514, BT_2958, BT_2097, BT_0997, BT_2901, BT_3797, BT_4251, BT_3160, BT_3362